One subsystem of SRR9219875.asm1 (Gibbons-Lab/2021_microbiome_course_data), a genome-scale metabolic model of an organism or community that the file does not name: 44 reactions and 49 genes.
The model file names no subsystems; reactions are grouped by the subsystem or pathway that their identifiers have in BiGG, VMH, KEGG or MetaCyc, so a group may be only a fragment of its pathway.

1. Chloride ion transport in via diffusion (periplasm)
   Chloride [periplasm] -> Chloride [cytosol]

2. Copper (Cu+2) ABC transporter (periplasm), EC 3.6.3.4
   ATP [cytosol] + Copper [cytosol] + H2O [cytosol] -> ADP [cytosol] + Copper [periplasm] + H+ [cytosol] + Phosphate [cytosol]
   Genes: k141_11_16 or k141_56_71

3. Iron transport from ferric-dicitrate via ABC system (periplasm)
   ATP [cytosol] + Fe(III)dicitrate [periplasm] + H2O [cytosol] -> ADP [cytosol] + 2 Citrate [cytosol] + Iron (Fe3+) [cytosol] + H+ [cytosol] + Phosphate [cytosol]
   Genes: k141_54_28 or k141_64_27 or (k141_54_28 and k141_54_29) or (k141_54_28 and k141_59_44)

4. Iron (III) transport via ABC system (periplasm to cytoplasm), EC 3.6.3.30
   ATP [cytosol] + Iron (Fe3+) [periplasm] + H2O [cytosol] -> ADP [cytosol] + Iron (Fe3+) [cytosol] + H+ [cytosol] + Phosphate [cytosol]
   Genes: k141_14_28 or (k141_14_27 and k141_14_28)

5. Fe-enterobactin transport via ABC system (periplasm), EC 3.6.3.34
   ATP [cytosol] + Fe-enterobactin [periplasm] + H2O [cytosol] -> ADP [cytosol] + Fe-enterobactin [cytosol] + H+ [cytosol] + Phosphate [cytosol]
   Genes: k141_54_29 or (k141_54_28 and k141_54_29)

6. Fe-enterobactin reduction (Fe(III)-unloading)
   2 Fe-enterobactin + Reduced FMN -> 2 Enterochelin + 2 Fe2+ + FMN C17H19N4O9P + 2 H+  (cytosol)

7. Iron (Fe+2) transport out via proton antiport (periplasm)
   Fe2+ [cytosol] + H+ [periplasm] -> Fe2+ [periplasm] + H+ [cytosol]

8. Iron (II) transport via ABC system (periplasm)
   ATP [cytosol] + Fe2+ [periplasm] + H2O [cytosol] -> ADP [cytosol] + Fe2+ [cytosol] + H+ [cytosol] + Phosphate [cytosol]
   Genes: k141_19_49 or k141_21_45 or k141_56_60

9. Iron (II) transport in via proton symport (periplasm)
   Fe2+ [periplasm] + H+ [periplasm] -> Fe2+ [cytosol] + H+ [cytosol]
   Genes: k141_56_80

10. Enterochelin transport (secretion periplasm)
   Enterochelin [periplasm] + H+ [periplasm] -> Enterochelin [extracellular space] + H+ [cytosol]

11. Hydrogen sulfide oxidation
   Hydrogen sulfide + 2 O2 -> 2 H+ + Sulfate  (cytosol)
   Genes: none (spontaneous)

12. Mercury (Hg+2) ABC transporter (periplasm)
   ATP [cytosol] + H2O [cytosol] + Mercury charged 2 [cytosol] -> ADP [cytosol] + H+ [cytosol] + Mercury charged 2 [periplasm] + Phosphate [cytosol]
   Genes: k141_11_16

13. Magnesium (+2) transport in via diffusion
   Magnesium [periplasm] -> Magnesium [cytosol]
   Genes: k141_59_31

14. Magnesium (Mg+2) ABC transporter (ubtake, periplasm), EC 3.6.3.2
   ATP [cytosol] + H2O [cytosol] + Magnesium [periplasm] -> ADP [cytosol] + H+ [cytosol] + Magnesium [cytosol] + Phosphate [cytosol]
   Genes: k141_36_106 or k141_57_111 or k141_59_31

15. Manganese Mn2 transport via ABC system periplasm, EC 3.6.3.35
   ATP [cytosol] + H2O [cytosol] + Manganese [periplasm] -> ADP [cytosol] + H+ [cytosol] + Manganese [cytosol] + Phosphate [cytosol]
   Genes: k141_49_33 or k141_56_60 or k141_59_44

16. Sodium proton antiporter (H:NA is 2) (periplasm)
   2 H+ [periplasm] + Sodium [cytosol] -> 2 H+ [cytosol] + Sodium [periplasm]
   Genes: k141_17_70

17. Ammonia reversible transport (periplasm)
   Ammonium [periplasm] <-> Ammonium [cytosol]
   Genes: k141_57_30 (can also be spontaneous)

18. Nitrite transport in via proton symport, reversible (periplasm)
   H+ [periplasm] + Nitrite [periplasm] -> H+ [cytosol] + Nitrite [cytosol]
   Genes: k141_14_54

19. O2 transport via diffusion (periplasm)
   O2 [periplasm] <-> O2 [cytosol]
   Genes: none (spontaneous)

20. Phosphate reversible transport via symport (periplasm)
   H+ [periplasm] + Phosphate [periplasm] -> H+ [cytosol] + Phosphate [cytosol]
   Genes: k141_22_33

21. Phosphate transport via ABC system (uptake, periplasm), EC 3.6.3.27
   ATP [cytosol] + H2O [cytosol] + Phosphate [periplasm] -> ADP [cytosol] + H+ [cytosol] + 2 Phosphate [cytosol]
   Genes: (k141_11_11 and k141_22_23 and k141_22_25) or (k141_21_74 and k141_22_23 and k141_22_24) or (k141_22_23 and k141_22_24 and k141_22_25)

22. Salmochelin S4 Fe III transport via ABC system periplasm
   ATP [cytosol] + H2O [cytosol] + Salmochelin-S4-Fe-III [periplasm] -> ADP [cytosol] + H+ [cytosol] + Phosphate [cytosol] + Salmochelin-S4-Fe-III [cytosol]
   Genes: k141_54_29 or (k141_54_28 and k141_54_29)

23. Salmochelin S4 Fe III reduction Fe III unloading
   Reduced FMN + 2 Salmochelin-S4-Fe-III -> 2 Fe2+ + FMN C17H19N4O9P + 4 H+ + 2 Salmochelin-S4  (cytosol)

24. Salmochelin S4 transport secretion periplasm
   H+ [periplasm] + Salmochelin-S4 [periplasm] -> H+ [cytosol] + Salmochelin-S4 [extracellular space]

25. Selenite transport via diffusion, cytosol
   Selenite [extracellular space] <-> Selenite [cytosol]

26. Selenatenate transport via ABC system (periplasm)
   ATP [cytosol] + H2O [cytosol] + Selenate [periplasm] -> ADP [cytosol] + H+ [cytosol] + Phosphate [cytosol] + Selenate [cytosol]
   Genes: k141_51_18 or k141_56_60 or (k141_14_28 and k141_32_8)

27. Selenate reductase
   Menaquinol 8 + Selenate -> H2O + Menaquinone 8 + Selenite  (cytosol)
   Genes: k141_14_40 or k141_14_62

28. Selenate transport via proton symport (periplasm)
   2 H+ [periplasm] + Selenate [periplasm] -> 2 H+ [cytosol] + Selenate [cytosol]
   Genes: k141_14_28 and k141_32_8

29. Selenite ABC transporter (periplasm)
   ATP [cytosol] + H2O [cytosol] + Selenite [periplasm] -> ADP [cytosol] + H+ [cytosol] + Phosphate [cytosol] + Selenite [cytosol]
   Genes: k141_14_28 and k141_32_8

30. Selenite transport via proton symport (periplasm)
   H+ [periplasm] + Selenite [periplasm] -> H+ [cytosol] + Selenite [cytosol]
   Genes: k141_14_28 and k141_32_8

31. Sulfate transport via ABC system (periplasm), EC 3.6.3.25
   ATP [cytosol] + H2O [cytosol] + Sulfate [periplasm] -> ADP [cytosol] + H+ [cytosol] + Phosphate [cytosol] + Sulfate [cytosol]
   Genes: k141_14_27 or k141_17_2 or k141_35_69 or (k141_14_28 and k141_32_8)

32. Thiosulfate transport via ABC system (periplasm), EC 3.6.3.25
   ATP [cytosol] + H2O [cytosol] + Thiosulfate [periplasm] -> ADP [cytosol] + H+ [cytosol] + Phosphate [cytosol] + Thiosulfate [cytosol]
   Genes: k141_17_2 or (k141_14_28 and k141_32_8)

33. FMNH2-dependent monooxygenase (methanesulfonate), EC 1.14.14.34, 1.14.14.5
   Reduced FMN + Methanesulfonate + O2 -> Formaldehyde + FMN C17H19N4O9P + H2O + H+ + Sulfite  (cytosol)

34. Cadmium (Cd+2) ABC transporter (periplasm), EC 3.6.3.3, 3.6.3.46
   ATP [cytosol] + Cadmium [cytosol] + H2O [cytosol] -> ADP [cytosol] + Cadmium [periplasm] + H+ [cytosol] + Phosphate [cytosol]
   Genes: k141_11_16

35. Cadmium (+2) transport in via permease (no H+)
   Cadmium [periplasm] -> Cadmium [cytosol]

36. Cobalt (Co+2) ABC transporter (periplasm)
   ATP [cytosol] + Co2+ [cytosol] + H2O [cytosol] -> ADP [cytosol] + Co2+ [periplasm] + H+ [cytosol] + Phosphate [cytosol]
   Genes: k141_11_16 or (k141_29_2 and k141_33_48 and k141_49_33)

37. Cobalt II transport via ABC system periplasm I
   ATP [cytosol] + Co2+ [periplasm] + H2O [cytosol] -> ADP [cytosol] + Co2+ [cytosol] + H+ [cytosol] + Phosphate [cytosol]
   Genes: k141_31_16 or (k141_29_2 and k141_33_48 and k141_49_33)

38. Potassium ABC transporter (periplasm), EC 3.6.3.10, 3.6.3.12
   ATP [cytosol] + H2O [cytosol] + Potassium [periplasm] -> ADP [cytosol] + H+ [cytosol] + Potassium [cytosol] + Phosphate [cytosol]
   Genes: (k141_21_38 and k141_21_39 and k141_21_40) or (k141_21_38 and k141_21_39 and k141_21_40 and k141_21_42)

39. Potassium transport out via proton antiport (periplasm)
   H+ [periplasm] + Potassium [cytosol] -> H+ [cytosol] + Potassium [periplasm]
   Genes: k141_11_35 or k141_14_46

40. Potassium transport in via proton symport (periplasm)
   H+ [periplasm] + Potassium [periplasm] -> H+ [cytosol] + Potassium [cytosol]
   Genes: k141_49_56

41. Nickle (Ni+2) ABC transporter (periplasm), EC 3.6.3.24
   ATP [cytosol] + H2O [cytosol] + Nickel [cytosol] -> ADP [cytosol] + H+ [cytosol] + Nickel [periplasm] + Phosphate [cytosol]
   Genes: k141_11_16

42. Nickel transport via ABC system (uptake, periplasm), EC 3.6.3.24
   ATP [cytosol] + H2O [cytosol] + Nickel [periplasm] -> ADP [cytosol] + H+ [cytosol] + Nickel [cytosol] + Phosphate [cytosol]
   Genes: k141_36_106 or k141_62_13 or k141_62_14 or (k141_15_11 and k141_62_14) or (k141_62_14 and k141_62_31) or (k141_29_2 and k141_33_48 and k141_49_33) or (k141_33_47 and k141_33_48 and k141_57_105)

43. Zinc (Zn+2) ABC transporter, efflux (periplasm), EC 3.6.3.5
   ATP [cytosol] + H2O [cytosol] + Zinc [cytosol] -> ADP [cytosol] + H+ [cytosol] + Phosphate [cytosol] + Zinc [periplasm]
   Genes: k141_11_16

44. Zinc (Zn+2) transport via ABC system (periplasm), EC 3.6.3.5
   ATP [cytosol] + H2O [cytosol] + Zinc [periplasm] -> ADP [cytosol] + H+ [cytosol] + Phosphate [cytosol] + Zinc [cytosol]
   Genes: k141_11_13 or k141_31_37 or k141_49_33 or k141_59_44

Genes: k141_11_16, k141_29_2, k141_33_48, k141_49_33, k141_56_71, k141_31_16, k141_19_49, k141_21_45, k141_56_60, k141_56_80, k141_54_28, k141_64_27, k141_54_29, k141_59_44, k141_14_28, k141_14_27, k141_21_38, k141_21_39, k141_21_40, k141_21_42, k141_49_56, k141_11_35, k141_14_46, k141_59_31, k141_36_106, k141_57_111, k141_17_70, k141_57_30, k141_62_13, k141_62_14, k141_15_11, k141_62_31, k141_33_47, k141_57_105, k141_14_54, k141_22_33, k141_11_11, k141_22_23, k141_22_25, k141_21_74, k141_22_24, k141_14_40, k141_14_62, k141_51_18, k141_32_8, k141_17_2, k141_35_69, k141_11_13, k141_31_37

Subsystem: Inorganic Ion Transport and Metabolism